SRR9220158.asm1 (Gibbons-Lab/2021_microbiome_course_data): Glycine and Serine Metabolism
Organism: an organism or community that the file does not name
17 reactions and 28 genes.
The model file names no subsystems; reactions are grouped by the subsystem or pathway that their identifiers have in BiGG, VMH, KEGG or MetaCyc, so a group may be only a fragment of its pathway.

- 4-Hydroxy-L-threonine ⇌ Glycolaldehyde + Glycine in the cytosol. 4-hydroxy-L-threonine aldolase, encoded by k141_219_75.
- L-Serine + 5,6,7,8-Tetrahydrofolate ⇌ Glycine + H2O + 5,10-Methylenetetrahydrofolate in the cytosol. Glycine hydroxymethyltransferase, reversible (EC 2.1.2.1), encoded by k141_191_24 or k141_5_103. Rhea 15481, 15482; KEGG R00945; MetaNetX MNXR100142.
- Acetyl-CoA + Glycine ⇌ L-2-Amino-3-oxobutanoate + CoA in the cytosol. Glycine C-acetyltransferase (EC 2.3.1.29, 2.3.1.37), encoded by k141_120_37. Rhea 20736, 20737; KEGG R00371; MetaNetX MNXR100313.
- (S)-2-Hydroxyglutarate + NAD+ ⇌ 2-Oxoglutarate + H+ + NADH in the cytosol. (S)-alpha-hydroxyglutarate dehydrogenase (EC 1.1.1.272, 1.1.1.399), encoded by k141_114_74. MetaNetX MNXR95630.
- NADP+ + D-Serine ⇌ 2-Aminomalonate semialdehyde + H+ + NADPH in the cytosol. D-serine dehydrogenase, encoded by k141_94_8. Rhea 30107, 30108; MetaNetX MNXR97797.
- NADP+ + L-Serine ⇌ 2-Aminomalonate semialdehyde + H+ + NADPH in the cytosol. L-serine dehydrogenase (EC 1.1.1.276), encoded by k141_94_8. Rhea 21596, 21597; KEGG R06126; MetaNetX MNXR101242.
- ATP + (R)-Glycerate → D-Glycerate 2-phosphate + ADP + H+ in the cytosol. Glycerate kinase (EC 2.7.1.165, 2.7.1.31), encoded by k141_114_223 or k141_137_109 or k141_97_3. Rhea 27377, 27378; KEGG R08572; MetaNetX MNXR100329.
- L-Aspartate 4-semialdehyde + H+ + NADH → L-Homoserine + NAD+ in the cytosol. Homoserine dehydrogenase  NADH   irreversible (EC 1.1.1.3), encoded by k141_71_109. Rhea 15757, 15758; KEGG R01773; MetaNetX MNXR100735.
- 3-Phospho-D-glycerate + NAD+ → 3-Phosphohydroxypyruvate + H+ + NADH in the cytosol. Phosphoglycerate dehydrogenase (EC 1.1.1.95), encoded by k141_114_74 or k141_159_8. Rhea 12641, 12642; KEGG R01513; MetaNetX MNXR102527.
- 3-Phosphohydroxypyruvate + L-Glutamate → 2-Oxoglutarate + O-Phospho-L-serine in the cytosol. Phosphoserine transaminase (EC 2.6.1.52), encoded by k141_219_109. Rhea 14329, 14330; KEGG R04173; MetaNetX MNXR103225.
- H2O + O-Phospho-L-serine → Phosphate + L-Serine in the cytosol. Phosphoserine phosphatase (L-serine) (EC 3.1.3.3), encoded by k141_46_158 or k141_78_215. Rhea 21208, 21209; KEGG R00582; MetaNetX MNXR103260.
- L-Serine → Ammonium + Pyruvate in the cytosol. L-serine deaminase (EC 4.3.1.15, 4.3.1.17, 4.3.1.19), encoded by k141_114_201 or k141_123_72 or k141_137_104 or k141_137_99 or k141_208_202 or k141_64_43 or (k141_114_201 and k141_208_202). Rhea 19169, 19170; KEGG R00220, R00223; MetaNetX MNXR104339.
- H2O + O-Phospho-L-serine → Phosphate + L-Serine in the periplasm. Phospho-L-serine phosphatase (periplasmic) (EC 3.1.3.3), encoded by k141_181_50 or k141_77_111. Rhea 21208, 21209; KEGG R00582; MetaNetX MNXR103260.
- H2O + O2 + Sarcosine → Formaldehyde + Glycine + Hydrogen peroxide in the cytosol. Sarcosine oxidase (EC 1.5.3.1), encoded by k141_191_27 or k141_65_182. Rhea 13313, 13314; KEGG R00610; MetaNetX MNXR104272.
- D-Serine → Ammonium + Pyruvate in the cytosol. D-serine deaminase (EC 4.3.1.18), encoded by k141_147_67 or k141_208_202. Rhea 13977, 13978; KEGG R00221; MetaNetX MNXR104338.
- (S)-2-Hydroxyglutarate + O2 → 2-Oxoglutarate + Hydrogen peroxide in the cytosol. S-2-hydroxyglutarate oxidase, encoded by k141_114_339.
- NAD+ + L-Threonine → L-2-Amino-3-oxobutanoate + H+ + NADH in the cytosol. L-threonine dehydrogenase (EC 1.1.1.103), encoded by k141_120_38 or k141_159_45. Rhea 13161, 13162; KEGG R01465; MetaNetX MNXR103402.